Lysine metabolism in Cutibacterium acnes HL067PA1
Subsystem of AGORA2 Cutibacterium acnes HL067PA1, a genome-scale metabolic model of Cutibacterium acnes HL067PA1, version 2.01. It holds 14 reactions and 16 genes.

reaction | equation | compartment | EC | gene rule | PMID
Lysine biosynthesis AAA pathway 2/AcetylCoA to Lysine | N2-Acetyl-L-aminoadipyl-delta-phosphate + NADPH => N2-Acetyl-L-aminoadipate semialdehyde + NADP+ + phosphate | cytosol | - | WP_002517116.1 or HMPREF9608_RS04950 | -
N2-(D-1-carboxylethyl)-L-lysine:NADP+ oxidoreductase (L-lysine-forming) | H2O + Lysopine + NADP+ <=> H+ + L-lysine + NADPH + Pyruvate | cytosol | - | WP_002517422.1 or HMPREF9608_RS04955 | -
4-hydroxy-tetrahydrodipicolinate synthase | L-Aspartate 4-semialdehyde + Pyruvate <=> 4-hydroxy-tetrahydrodipicolinate + H2O + H+ | cytosol | - | 765110.3.351.peg | -
4-hydroxy-tetrahydrodipicolinate reductase | 4-hydroxy-tetrahydrodipicolinate + H+ + NADH <=> H2O + NAD+ + 2,3,4,5-Tetrahydrodipicolinate | cytosol | - | 765110.3.1946.peg | -
L,L-diaminopimelate aminotransferase | LL-2,6-Diaminoheptanedioate + 2-Oxoglutarate <=> L-glutamate + H2O + H+ + 2,3,4,5-Tetrahydrodipicolinate | cytosol | 2.6.1.83 | 765110.3.1566.peg | -
succinyldiaminopimelate transaminase | 2-Oxoglutarate + N-Succinyl-LL-2,6-diaminoheptanedioate <=> L-glutamate + N-Succinyl-2-L-amino-6-oxoheptanedioate | cytosol | 2.6.1.17 | 765110.3.337_10.peg | -
2,3,4,5-Tetrahydrodipicolinate:NAD+ oxidoreductase | NAD+ + 2,3,4,5-Tetrahydrodipicolinate <=> 2,3-Dihydrodipicolinate + H+ + NADH | cytosol | - | WP_002518511.1 | -
dihydrodipicolinate reductase (NADPH) | 2,3-Dihydrodipicolinate + H+ + NADPH => NADP+ + 2,3,4,5-Tetrahydrodipicolinate | cytosol | 1.3.1.26 | WP_002518511.1 | -
tetrahydrodipicolinate succinylase | H2O + Succinyl-CoA + 2,3,4,5-Tetrahydrodipicolinate => CoA + N-Succinyl-2-L-amino-6-oxoheptanedioate | cytosol | 2.3.1.117 | 765110.3.339.peg | -
N-acetyl-L,L-diaminopimelate deacetylase | H2O + N6-Acetyl-LL-2,6-diaminoheptanedioate <=> LL-2,6-Diaminoheptanedioate + Acetate | cytosol | 3.5.1.47 | 765110.3.727_17.peg | -
diaminopimelate epimerase | LL-2,6-Diaminoheptanedioate <=> meso-2,6-Diaminoheptanedioate | cytosol | 5.1.1.7 | WP_002524993.1 or HMPREF9608_RS08055 | -
diaminopimelate decarboxylase | meso-2,6-Diaminoheptanedioate + H+ => CO2 + L-lysine | cytosol | 4.1.1.20 | 765110.3.295_21.peg | -
succinyl-diaminopimelate desuccinylase | H2O + N-Succinyl-LL-2,6-diaminoheptanedioate => LL-2,6-Diaminoheptanedioate + Succinate | cytosol | 3.5.1.18 | 765110.3.345.peg | -
rxn01421 | 2-oxoadipate(2-) + NAD+ + Ammonium <=> 2-aminomuconate(2-) + H2O + H+ + NADH | cytosol | - | WP_002525094.1 | -

Genes: 765110.3.1566.peg, 765110.3.1946.peg, 765110.3.351.peg, WP_002517116.1, HMPREF9608_RS04950, WP_002517422.1, HMPREF9608_RS04955, 765110.3.727_17.peg, 765110.3.295_21.peg, WP_002524993.1, HMPREF9608_RS08055, WP_002518511.1, 765110.3.345.peg, 765110.3.337_10.peg, 765110.3.339.peg, WP_002525094.1